One subsystem of Model Exported from COBRA Toolbox (ankueken/concordant_complexes), a genome-scale metabolic model of Arabidopsis thaliana: 4 reactions and 2 genes.

1. PGA kinase, EC 2.7.2.3
   Adenosine triphosphate + 3-Phosphoglycerate ⇌ Adenosine diphosphate + 3-Phospho-D-glyceroyl phosphate  (unknownCompartment2)
   Genes: gp_G@_THREE__G__ONE____TWO____SEVEN____EIGHT____ZERO__ or gp_G@_ONE__G__FIVE____SIX____ONE____NINE____ZERO__

2. TP isomerase, EC 5.3.1.1
   Glyceraldehyde 3-phosphate ⇌ Dihydroxyacetone phosphate  (unknownCompartment2)

3. FBP aldolase, EC 4.1.2.13
   Glyceraldehyde 3-phosphate + Dihydroxyacetone phosphate ⇌ Fructose 1,6-bisphosphate  (unknownCompartment2)

4. FBPase_h, EC 3.1.3.11
   H2O, water + Fructose 1,6-bisphosphate → Orthophosphate + Fructose 6-phosphate  (unknownCompartment2)

Subsystem: Calvin-Benson cycle, glycolysis